One subsystem of AGORA2 Enterococcus faecium E1039, a genome-scale metabolic model of Enterococcus faecium E1039, version 2.01: 135 reactions and 59 genes.

1. 14-methyl-hexa-decanoyl-ACP[acyl-carrier-protein] transferase, EC 2.3.1.180
   14-methyl-hexa-decanoyl-ACP + CoA ⇌ acyl carrier protein + fa12coa,Anteiso-C17:0 CoA Anteisoheptadecanoyl-CoA  (cytosol)
   Genes: EFME1039_RS12995 or EFME1039_RS14405 or WP_002287616.1

2. 2-methylbutanoyl-CoA[acyl-carrier-protein] transferase, EC 2.3.1.180
   2-methylbutanoyl-CoA(4-) + acyl carrier protein ⇌ 2-methylbutanoyl-ACP,2-methylbutyryl-ACP + CoA  (cytosol)
   Genes: EFME1039_RS14405 or WP_002287616.1 or EFME1039_RS12995

3. 12-methyl-tetra-decanoyl-ACP[acyl-carrier-protein] transferase, EC 2.3.1.180
   12-methyl-tetra-decanoyl-ACP + CoA ⇌ acyl carrier protein + fa4coa,Anteiso-C15:0 CoA Anteisopentadecanoyl-CoA  (cytosol)
   Genes: EFME1039_RS14405 or WP_002287616.1 or EFME1039_RS12995

4. 2-methylpropionyl-CoA[acyl-carrier-protein] transferase, EC 2.3.1.180
   acyl carrier protein + isobutyryl-CoA(4-) ⇌ 2-methylpropionyl-ACP,isobutyryl-ACP + CoA  (cytosol)
   Genes: WP_002287616.1 or EFME1039_RS14405 or EFME1039_RS12995

5. 14-methyl-pentadecanoyl-ACP[acyl-carrier-protein] transferase, EC 2.3.1.180
   14-methyl-pentadecanoyl-ACP + CoA ⇌ acyl carrier protein + fa6coa,Iso-C16:0 CoA Isohexadecanoyl-CoA  (cytosol)
   Genes: WP_002287616.1 or EFME1039_RS14405 or EFME1039_RS12995

6. 15-methyl-hexa-decanoyl-ACP[acyl-carrier-protein] transferase, EC 2.3.1.180
   15-methyl-hexa-decanoyl-ACP + CoA ⇌ acyl carrier protein + fa11coa, Iso-C17:0 CoA Isoheptadecanoyl-CoA  (cytosol)
   Genes: EFME1039_RS12995 or EFME1039_RS14405 or WP_002287616.1

7. 13-methyl-tetra-decanoyl-ACP[acyl-carrier-protein] transferase, EC 2.3.1.180
   13-methyl-tetra-decanoyl-ACP + CoA ⇌ acyl carrier protein + fa3coa,Iso-C15:0 CoA Isopentadecanoyl-CoA  (cytosol)
   Genes: EFME1039_RS12995 or EFME1039_RS14405 or WP_002287616.1

8. 12-methyl-tridecanoyl-ACP[acyl-carrier-protein] transferase, EC 2.3.1.180
   12-methyl-tridecanoyl-ACP + CoA ⇌ acyl carrier protein + fa1coa,Iso-C14:0 CoA Isotetradecanoyl-CoA  (cytosol)
   Genes: EFME1039_RS14405 or WP_002287616.1 or EFME1039_RS12995

9. 3-methylbutanoyl-CoA[acyl-carrier-protein] transferase, EC 2.3.1.180
   acyl carrier protein + Isovaleryl-CoA ⇌ 3-methylbutanoyl-ACP,isovaleryl-ACP + CoA  (cytosol)
   Genes: WP_002287616.1 or EFME1039_RS14405 or EFME1039_RS12995

10. hexadecanoyl-ACP[acyl-carrier-protein] transferase, EC 2.3.1.180
   CoA + Palmitoyl-ACP (n-C16:0ACP) ⇌ acyl carrier protein + Palmitoyl-CoA (n-C16:0CoA)  (cytosol)
   Genes: WP_002287616.1 or EFME1039_RS14405 or EFME1039_RS12995

11. stearyl-ACP[acyl-carrier-protein] transferase, EC 2.3.1.180
   CoA + Octadecanoyl-ACP (n-C18:0ACP) ⇌ acyl carrier protein + Stearoyl-CoA (n-C18:0CoA)  (cytosol)
   Genes: EFME1039_RS12995 or WP_002287616.1 or EFME1039_RS14405

12. tetradecanoyl-ACP[acyl-carrier-protein] transferase, EC 2.3.1.180
   CoA + Myristoyl-ACP (n-C14:0ACP) ⇌ acyl carrier protein + Tetradecanoyl-CoA (n-C14:0CoA)  (cytosol)
   Genes: WP_002287616.1 or EFME1039_RS14405 or EFME1039_RS12995

13. myristoyl-1-acylglycerol-3-phosphate O-acyltransferase, EC 2.3.1.51
   1-tetradecanoyl-sn-glycerol 3-phosphate + Tetradecanoyl-CoA (n-C14:0CoA) → CoA + 1,2-ditetradecanoyl-sn-glycerol 3-phosphate  (cytosol)
   Genes: WP_002318535.1 or EFME1039_RS05670

14. CDP-diacylglycerol synthetase (n-C14:0), EC 2.7.7.41
   CTP + H+ + 1,2-ditetradecanoyl-sn-glycerol 3-phosphate → CDP-1,2-ditetradecanoylglycerol + Diphosphate  (cytosol)
   Genes: WP_002319366.1 or EFME1039_RS12825

15. Phosphatidylglycerol synthase (n-C14:0), EC 2.7.8.5
   CDP-1,2-ditetradecanoylglycerol + Glycerol 3-phosphate → CMP + H+ + Phosphatidylglycerophosphate (ditetradecanoyl, n-C14:0)  (cytosol)
   Genes: WP_002298210.1 or EFME1039_RS08415 or EFME1039_RS14560

16. phosphatidylglycerol phosphate phosphatase (n-C14:0), EC 3.1.3.27
   H2O + Phosphatidylglycerophosphate (ditetradecanoyl, n-C14:0) → Phosphatidylglycerol (ditetradecanoyl, n-C14:0) + phosphate  (cytosol)
   Genes: E6A31_RS10080

17. myristoyl-cardiolipin synthase, EC 2.7.8.-
   2 Phosphatidylglycerol (ditetradecanoyl, n-C14:0) ⇌ cardiolipin (tetratetradecanoyl, n-C14:0) + Glycerol  (cytosol)
   Genes: EFME1039_RS11775 or EFME1039_RS12060

18. palmitoyl-cardiolipin synthase, EC 2.7.8.-
   2 Phosphatidylglycerol (dihexadecanoyl, n-C16:0) ⇌ cardiolipin (tetrahexadecanoyl, n-C16:0) + Glycerol  (cytosol)
   Genes: EFME1039_RS11775 or EFME1039_RS12060

19. stearoyl-cardiolipin synthase, EC 2.7.8.-
   2 Phosphatidylglycerol (dioctadecanoyl, n-C18:0) ⇌ cardiolipin (tetraoctadecanoyl, n-C18:0) + Glycerol  (cytosol)
   Genes: EFME1039_RS12060 or EFME1039_RS11775

20. anteisopentadecanoyl-cardiolipin synthase, EC 2.7.8.-
   2 Phosphatidylglycerol (12-methyl-tetradecanoyl, anteiso-C15) ⇌ cardiolipin (12-methyl-tetradecanoyl, anteiso-C15) + Glycerol  (cytosol)
   Genes: EFME1039_RS11775 or EFME1039_RS12060

21. anteisoheptadecanoyl-cardiolipin synthase, EC 2.7.8.-
   2 Phosphatidylglycerol (14-methyl-hexadecanoyl, anteiso-C17) ⇌ cardiolipin (14-methyl-hexadecanoyl, anteiso-C17) + Glycerol  (cytosol)
   Genes: EFME1039_RS11775 or EFME1039_RS12060

22. isotetradecanoyl-cardiolipin synthase, EC 2.7.8.-
   2 Phosphatidylglycerol (12-methyltridecanoyl, iso-C14) ⇌ cardiolipin (12-methyl-tridecanoyl, iso-C14) + Glycerol  (cytosol)
   Genes: EFME1039_RS12060 or EFME1039_RS11775

23. isopentadecanoyl-cardiolipin synthase, EC 2.7.8.-
   2 Phosphatidylglycerol (13-methyltetradecanoyl, iso-C15) ⇌ cardiolipin (13-methyl-tetradecanoyl, iso-C15) + Glycerol  (cytosol)
   Genes: EFME1039_RS11775 or EFME1039_RS12060

24. isohexadecanoyl-cardiolipin synthase, EC 2.7.8.-
   2 Phosphatidylglycerol (14-methylpentadecanoyl, iso-C16) ⇌ cardiolipin (14-methyl-pentadecanoyl, iso-C16) + Glycerol  (cytosol)
   Genes: EFME1039_RS11775 or EFME1039_RS12060

25. isoheptadecanoyl-cardiolipin synthase, EC 2.7.8.-
   2 Phosphatidylglycerol (15-methyl-hexadecanoyl, iso-C17) ⇌ cardiolipin (15-methyl-hexadecanoyl, iso-C17) + Glycerol  (cytosol)
   Genes: EFME1039_RS11775 or EFME1039_RS12060

26. Glycerol dehydrogenase, EC 1.1.1.6
   Glycerol + NAD+ → glycerone + H+ + NADH  (cytosol)
   Genes: (EFME1039_RS15610 or E6A31_RS10395) or (EFME1039_RS15610 or E6A31_RS10395)

27. Glycerol Kinase, EC 2.7.1.30
   ATP + Glycerol → ADP + Glycerol 3-phosphate + H+  (cytosol)
   Genes: WP_002294668.1 or EFME1039_RS14540

28. glycerol-3-phosphate acyltransferase (C12:0), EC 2.3.1.15
   Dodecanoyl-ACP (n-C12:0ACP) + Glycerol 3-phosphate → 1-acyl-sn-glycerol 3-phosphate(2-) + acyl carrier protein  (cytosol)
   Genes: plsY or (EFME1039_RS13410 and EFME1039_RS13565)

29. 1-tetradecanoyl-sn-glycerol 3-phosphate O-acyltransferase (n-C12:0), EC 2.3.1.51
   1-acyl-sn-glycerol 3-phosphate(2-) + Dodecanoyl-ACP (n-C12:0ACP) → acyl carrier protein + 1,2-didodecanoyl-sn-glycerol 3-phosphate  (cytosol)
   Genes: WP_002318535.1 or EFME1039_RS05670

30. CDP-diacylglycerol synthetase (n-C12:0), EC 2.7.7.41
   CTP + H+ + 1,2-didodecanoyl-sn-glycerol 3-phosphate → CDP-1,2-didodecanoylglycerol + Diphosphate  (cytosol)
   Genes: WP_002319366.1 or EFME1039_RS12825

31. Phosphatidylglycerol synthase (n-C12:0), EC 2.7.8.5
   CDP-1,2-didodecanoylglycerol + Glycerol 3-phosphate → CMP + H+ + Phosphatidylglycerophosphate (didodecanoyl, n-C12:0)  (cytosol)
   Genes: EFME1039_RS14560 or EFME1039_RS08415 or WP_002298210.1

32. phosphatidylglycerol phosphate phosphatase (n-C14:0), EC 3.1.3.27
   H2O + Phosphatidylglycerophosphate (didodecanoyl, n-C12:0) → Phosphatidylglycerol (didodecanoyl, n-C12:0) + phosphate  (cytosol)
   Genes: E6A31_RS10080

33. glycerol-3-phosphate acyltransferase (C14:0), EC 2.3.1.15
   Glycerol 3-phosphate + Myristoyl-ACP (n-C14:0ACP) → 1-tetradecanoyl-sn-glycerol 3-phosphate + acyl carrier protein  (cytosol)
   Genes: plsY or (EFME1039_RS13410 and EFME1039_RS13565)

34. 1-tetradecanoyl-sn-glycerol 3-phosphate O-acyltransferase (n-C14:0), EC 2.3.1.51
   1-tetradecanoyl-sn-glycerol 3-phosphate + Myristoyl-ACP (n-C14:0ACP) → acyl carrier protein + 1,2-ditetradecanoyl-sn-glycerol 3-phosphate  (cytosol)
   Genes: EFME1039_RS05670 or WP_002318535.1

35. glycerol-3-phosphate acyltransferase (C14:1), EC 2.3.1.15
   Glycerol 3-phosphate + cis-tetradec-7-enoyl-[acyl-carrier protein] (n-C14:1) → 1-tetradec-7-enoyl-sn-glycerol 3-phosphate + acyl carrier protein  (cytosol)
   Genes: plsY or (EFME1039_RS13565 and EFME1039_RS13410)

36. 1-tetradec-7-enoyl-sn-glycerol 3-phosphate O-acyltransferase (n-C14:1), EC 2.3.1.51
   1-tetradec-7-enoyl-sn-glycerol 3-phosphate + cis-tetradec-7-enoyl-[acyl-carrier protein] (n-C14:1) → acyl carrier protein + 1,2-ditetradec-7-enoyl-sn-glycerol 3-phosphate  (cytosol)
   Genes: WP_002318535.1 or EFME1039_RS05670

37. CDP-diacylglycerol synthetase (n-C14:1), EC 2.7.7.41
   CTP + H+ + 1,2-ditetradec-7-enoyl-sn-glycerol 3-phosphate → CDP-1,2-ditetradec-7-enoylglycerol + Diphosphate  (cytosol)
   Genes: EFME1039_RS12825 or WP_002319366.1

38. Phosphatidylglycerol synthase (n-C14:1), EC 2.7.8.5
   CDP-1,2-ditetradec-7-enoylglycerol + Glycerol 3-phosphate → CMP + H+ + Phosphatidylglycerophosphate (ditetradec-7-enoyl, n-C14:1)  (cytosol)
   Genes: WP_002298210.1 or EFME1039_RS08415 or EFME1039_RS14560

39. phosphatidylglycerol phosphate phosphatase (n-C14:1), EC 3.1.3.27
   H2O + Phosphatidylglycerophosphate (ditetradec-7-enoyl, n-C14:1) → Phosphatidylglycerol (ditetradec-7-enoyl, n-C14:1) + phosphate  (cytosol)
   Genes: E6A31_RS10080

40. glycerol-3-phosphate acyltransferase (C16:0), EC 2.3.1.15
   Glycerol 3-phosphate + Palmitoyl-ACP (n-C16:0ACP) → 1-hexadecanoyl-sn-glycerol 3-phosphate + acyl carrier protein  (cytosol)
   Genes: plsY or (EFME1039_RS13410 and EFME1039_RS13565)

41. palmitoyl-1-acylglycerol-3-phosphate O-acyltransferase, EC 2.3.1.51
   1-hexadecanoyl-sn-glycerol 3-phosphate + Palmitoyl-CoA (n-C16:0CoA) → CoA + 1,2-dihexadecanoyl-sn-glycerol 3-phosphate  (cytosol)
   Genes: EFME1039_RS05670 or WP_002318535.1

42. CDP-diacylglycerol synthetase (n-C16:0), EC 2.7.7.41
   CTP + H+ + 1,2-dihexadecanoyl-sn-glycerol 3-phosphate → CDP-1,2-dihexadecanoylglycerol + Diphosphate  (cytosol)
   Genes: WP_002319366.1 or EFME1039_RS12825

43. Phosphatidylglycerol synthase (n-C16:0), EC 2.7.8.5
   CDP-1,2-dihexadecanoylglycerol + Glycerol 3-phosphate → CMP + H+ + Phosphatidylglycerophosphate (dihexadecanoyl, n-C16:0)  (cytosol)
   Genes: WP_002298210.1 or EFME1039_RS08415 or EFME1039_RS14560

44. phosphatidylglycerol phosphate phosphatase (n-C16:0), EC 3.1.3.27
   H2O + Phosphatidylglycerophosphate (dihexadecanoyl, n-C16:0) → Phosphatidylglycerol (dihexadecanoyl, n-C16:0) + phosphate  (cytosol)
   Genes: E6A31_RS10080

45. 1-hexadecanoyl-sn-glycerol 3-phosphate O-acyltransferase (n-C16:0), EC 2.3.1.51
   1-hexadecanoyl-sn-glycerol 3-phosphate + Palmitoyl-ACP (n-C16:0ACP) → acyl carrier protein + 1,2-dihexadecanoyl-sn-glycerol 3-phosphate  (cytosol)
   Genes: WP_002318535.1 or EFME1039_RS05670

46. glycerol-3-phosphate acyltransferase (C16:1), EC 2.3.1.15
   Glycerol 3-phosphate + cis-hexadec-9-enoyl-[acyl-carrier protein] (n-C16:1) → 1-hexadec-9-enoyl-sn-glycerol 3-phosphate + acyl carrier protein  (cytosol)
   Genes: plsY or (EFME1039_RS13410 and EFME1039_RS13565)

47. 1-hexadec-7-enoyl-sn-glycerol 3-phosphate O-acyltransferase (n-C16:1), EC 2.3.1.51
   1-hexadec-9-enoyl-sn-glycerol 3-phosphate + cis-hexadec-9-enoyl-[acyl-carrier protein] (n-C16:1) → acyl carrier protein + 1,2-dihexadec-9-enoyl-sn-glycerol 3-phosphate  (cytosol)
   Genes: EFME1039_RS05670 or WP_002318535.1

48. CDP-diacylglycerol synthetase (n-C16:1), EC 2.7.7.41
   CTP + H+ + 1,2-dihexadec-9-enoyl-sn-glycerol 3-phosphate → CDP-1,2-dihexadec-9-enoylglycerol + Diphosphate  (cytosol)
   Genes: EFME1039_RS12825 or WP_002319366.1

49. Phosphatidylglycerol synthase (n-C16:1), EC 2.7.8.5
   CDP-1,2-dihexadec-9-enoylglycerol + Glycerol 3-phosphate → CMP + H+ + Phosphatidylglycerophosphate (dihexadec-9-enoyl, n-C16:1)  (cytosol)
   Genes: EFME1039_RS14560 or EFME1039_RS08415 or WP_002298210.1

50. phosphatidylglycerol phosphate phosphatase (n-C16:1), EC 3.1.3.27
   H2O + Phosphatidylglycerophosphate (dihexadec-9-enoyl, n-C16:1) → Phosphatidylglycerol (dihexadec-9-enoyl, n-C16:1) + phosphate  (cytosol)
   Genes: E6A31_RS10080

51. glycerol-3-phosphate acyltransferase (C18:0), EC 2.3.1.15
   Glycerol 3-phosphate + Octadecanoyl-ACP (n-C18:0ACP) → 1-octadecanoyl-sn-glycerol 3-phosphate + acyl carrier protein  (cytosol)
   Genes: plsY or (EFME1039_RS13565 and EFME1039_RS13410)

52. stearoyl-1-acylglycerol-3-phosphate O-acyltransferase, EC 2.3.1.51
   1-octadecanoyl-sn-glycerol 3-phosphate + Stearoyl-CoA (n-C18:0CoA) → CoA + 1,2-dioctadecanoyl-sn-glycerol 3-phosphate  (cytosol)
   Genes: WP_002318535.1 or EFME1039_RS05670

53. CDP-diacylglycerol synthetase (n-C18:0), EC 2.7.7.41
   CTP + H+ + 1,2-dioctadecanoyl-sn-glycerol 3-phosphate → CDP-1,2-dioctadecanoylglycerol + Diphosphate  (cytosol)
   Genes: WP_002319366.1 or EFME1039_RS12825

54. Phosphatidylglycerol synthase (n-C18:0), EC 2.7.8.5
   CDP-1,2-dioctadecanoylglycerol + Glycerol 3-phosphate → CMP + H+ + Phosphatidylglycerophosphate (dioctadecanoyl, n-C18:0)  (cytosol)
   Genes: WP_002298210.1 or EFME1039_RS08415 or EFME1039_RS14560

55. phosphatidylglycerol phosphate phosphatase (n-C18:0), EC 3.1.3.27
   H2O + Phosphatidylglycerophosphate (dioctadecanoyl, n-C18:0) → Phosphatidylglycerol (dioctadecanoyl, n-C18:0) + phosphate  (cytosol)
   Genes: E6A31_RS10080

56. Phosphatidylserine syntase (n-C18:0), EC 2.7.8.8
   CDP-1,2-dioctadecanoylglycerol + L-serine → CMP + H+ + phosphatidylserine (dioctadecanoyl, n-C18:0)  (cytosol)

57. Phosphatidylserine decarboxylase (n-C18:0), EC 4.1.1.65
   H+ + phosphatidylserine (dioctadecanoyl, n-C18:0) → CO2 + phosphatidylethanolamine (dioctadecanoyl, n-C18:0)  (cytosol)

58. 1-octadecanoyl-sn-glycerol 3-phosphate O-acyltransferase (n-C18:0), EC 2.3.1.51
   1-octadecanoyl-sn-glycerol 3-phosphate + Octadecanoyl-ACP (n-C18:0ACP) → acyl carrier protein + 1,2-dioctadecanoyl-sn-glycerol 3-phosphate  (cytosol)
   Genes: WP_002318535.1 or EFME1039_RS05670

59. glycerol-3-phosphate acyltransferase (C18:1), EC 2.3.1.15
   Glycerol 3-phosphate + cis-octadec-11-enoyl-[acyl-carrier protein] (n-C18:1) → 1-octadec-11-enoyl-sn-glycerol 3-phosphate + acyl carrier protein  (cytosol)
   Genes: plsY or (EFME1039_RS13565 and EFME1039_RS13410)

60. 1-octadec-7-enoyl-sn-glycerol 3-phosphate O-acyltransferase (n-C18:1), EC 2.3.1.51
   1-octadec-11-enoyl-sn-glycerol 3-phosphate + cis-octadec-11-enoyl-[acyl-carrier protein] (n-C18:1) → acyl carrier protein + 1,2-dioctadec-11-enoyl-sn-glycerol 3-phosphate  (cytosol)
   Genes: EFME1039_RS05670 or WP_002318535.1

61. CDP-diacylglycerol synthetase (n-C18:1), EC 2.7.7.41
   CTP + H+ + 1,2-dioctadec-11-enoyl-sn-glycerol 3-phosphate → CDP-1,2-dioctadec-11-enoylglycerol + Diphosphate  (cytosol)
   Genes: EFME1039_RS12825 or WP_002319366.1

62. Phosphatidylglycerol synthase (n-C18:1), EC 2.7.8.5
   CDP-1,2-dioctadec-11-enoylglycerol + Glycerol 3-phosphate → CMP + H+ + Phosphatidylglycerophosphate (dioctadec-11-enoyl, n-C18:1)  (cytosol)
   Genes: EFME1039_RS08415 or EFME1039_RS14560 or WP_002298210.1

63. phosphatidylglycerol phosphate phosphatase (n-C18:1), EC 3.1.3.27
   H2O + Phosphatidylglycerophosphate (dioctadec-11-enoyl, n-C18:1) → Phosphatidylglycerol (dioctadec-11-enoyl, n-C18:1) + phosphate  (cytosol)
   Genes: E6A31_RS10080

64. anteisopentadecanoyl-glycerol-3-phosphate O-acyltransferase, EC 2.3.1.15
   fa4coa,Anteiso-C15:0 CoA Anteisopentadecanoyl-CoA + Glycerol 3-phosphate + H+ → 1-anteisopentadecanoyl-sn-glycerol 3-phosphate (12-methyl-tetradecanoyl, anteiso-C15) + CoA  (cytosol)
   Genes: plsY or (EFME1039_RS13410 and EFME1039_RS13565)

65. anteisopentadecanoyl-1-acylglycerol-3-phosphate O-acyltransferase, EC 2.3.1.51
   1-anteisopentadecanoyl-sn-glycerol 3-phosphate (12-methyl-tetradecanoyl, anteiso-C15) + fa4coa,Anteiso-C15:0 CoA Anteisopentadecanoyl-CoA → CoA + H+ + 1,2-dianteisopentadecanoyl-sn-glycerol 3-phosphate (12-methyl-tetradecanoyl, anteiso-C15)  (cytosol)
   Genes: EFME1039_RS05670 or WP_002318535.1

66. anteisopentadecanoyl-phosphatidate cytidylyltransferase, EC 2.7.7.41
   CTP + H+ + 1,2-dianteisopentadecanoyl-sn-glycerol 3-phosphate (12-methyl-tetradecanoyl, anteiso-C15) → CDP-1,2-dianteisopentadecanoylglycerol (12-methyl-tetradecanoyl, anteiso-C15) + Diphosphate  (cytosol)
   Genes: WP_002319366.1 or EFME1039_RS12825

67. anteisopentadecanoyl-CDPdiacylglycerolsn-glycerol-3-phosphate 3-phosphatidyltransferase, EC 2.7.8.5
   CDP-1,2-dianteisopentadecanoylglycerol (12-methyl-tetradecanoyl, anteiso-C15) + Glycerol 3-phosphate → CMP + H+ + Phosphatidylglycerophosphate (12-methyl-tetradecanoyl, anteiso-C15)  (cytosol)
   Genes: WP_002298210.1 or EFME1039_RS14560 or EFME1039_RS08415

68. anteisopentadecanoyl-Phosphatidylglycerophosphate phosphohydrolase, EC 3.1.3.27
   H2O + Phosphatidylglycerophosphate (12-methyl-tetradecanoyl, anteiso-C15) → Phosphatidylglycerol (12-methyl-tetradecanoyl, anteiso-C15) + phosphate  (cytosol)
   Genes: E6A31_RS10080

69. anteisoheptadecanoyl-glycerol-3-phosphate O-acyltransferase, EC 2.3.1.15
   fa12coa,Anteiso-C17:0 CoA Anteisoheptadecanoyl-CoA + Glycerol 3-phosphate → 1-anteisoheptadecanoyl-sn-glycerol 3-phosphate (14-methyl-hexadecanoyl, anteiso-C17) + CoA  (cytosol)
   Genes: plsY or (EFME1039_RS13410 and EFME1039_RS13565)

70. anteisoheptadecanoyl-1-acylglycerol-3-phosphate O-acyltransferase, EC 2.3.1.51
   1-anteisoheptadecanoyl-sn-glycerol 3-phosphate (14-methyl-hexadecanoyl, anteiso-C17) + fa12coa,Anteiso-C17:0 CoA Anteisoheptadecanoyl-CoA → CoA + 1,2-dianteisoheptadecanoyl-sn-glycerol 3-phosphate (14-methyl-hexadecanoyl, anteiso-C17)  (cytosol)
   Genes: EFME1039_RS05670 or WP_002318535.1

71. anteisoheptadecanoyl-phosphatidate cytidylyltransferase, EC 2.7.7.41
   CTP + H+ + 1,2-dianteisoheptadecanoyl-sn-glycerol 3-phosphate (14-methyl-hexadecanoyl, anteiso-C17) → CDP-1,2-dianteisoheptadecanoylglycerol (14-methyl-hexadecanoyl, anteiso-C17) + Diphosphate  (cytosol)
   Genes: EFME1039_RS12825 or WP_002319366.1

72. anteisoheptadecanoyl-CDPdiacylglycerolsn-glycerol-3-phosphate 3-phosphatidyltransferase, EC 2.7.8.5
   CDP-1,2-dianteisoheptadecanoylglycerol (14-methyl-hexadecanoyl, anteiso-C17) + Glycerol 3-phosphate → CMP + H+ + Phosphatidylglycerophosphate (14-methyl-hexadecanoyl, anteiso-C17)  (cytosol)
   Genes: EFME1039_RS14560 or EFME1039_RS08415 or WP_002298210.1

73. anteisoheptadecanoyl-Phosphatidylglycerophosphate phosphohydrolase, EC 3.1.3.27
   H2O + Phosphatidylglycerophosphate (14-methyl-hexadecanoyl, anteiso-C17) → Phosphatidylglycerol (14-methyl-hexadecanoyl, anteiso-C17) + phosphate  (cytosol)
   Genes: E6A31_RS10080

74. anteisoheptadecanoyl-CDPdiacylglycerol-serine O-phosphatidyltransferase, EC 2.7.8.8
   CDP-1,2-dianteisoheptadecanoylglycerol (14-methyl-hexadecanoyl, anteiso-C17) + L-serine → CMP + H+ + Phosphatidylserine (14-methyl-hexadecanoyl, anteiso-C17)  (cytosol)

75. anteisoheptadecanoyl-phosphatidylserine decarboxylase, EC 4.1.1.65
   H+ + Phosphatidylserine (14-methyl-hexadecanoyl, anteiso-C17) → CO2 + Phosphatidylethanolamine (14-methyl-hexadecanoyl, anteiso-C17)  (cytosol)

76. anteisoheptadecanoyl-phosphatidic acid phosphatase, EC 3.1.3.4
   H2O + 1,2-dianteisoheptadecanoyl-sn-glycerol 3-phosphate (14-methyl-hexadecanoyl, anteiso-C17) → 1,2-Dianteisoheptadecanoyl-sn-glycerol + phosphate  (cytosol)

77. anteisoheptadecanoyl-UDP-glucosyltransferase (monoglucosyl)
   1,2-Dianteisoheptadecanoyl-sn-glycerol + UDPglucose ⇌ H+ + Monoglucosyl-1,2 dianteisoheptadecanoylglycerol + UDP  (cytosol)

78. anteisoheptadecanoyl-UDP-glucosyltransferase (diglucosyl)
   Monoglucosyl-1,2 dianteisoheptadecanoylglycerol + UDPglucose ⇌ Diglucosyl-1,2 dianteisoheptadecanoylglycerol + H+ + UDP  (cytosol)

79. anteisoheptadecanoyl-Diacylglycerol kinase, EC 2.7.1.107
   1,2-Dianteisoheptadecanoyl-sn-glycerol + ATP → ADP + H+ + 1,2-dianteisoheptadecanoyl-sn-glycerol 3-phosphate (14-methyl-hexadecanoyl, anteiso-C17)  (cytosol)
   Genes: E6A31_RS04595 or WP_002292050.1 or WP_025477778.1 or WP_002319141.1 or WP_002318552.1 or EFME1039_RS11555

80. isotetradecanoyl-glycerol-3-phosphate O-acyltransferase, EC 2.3.1.15
   Glycerol 3-phosphate + H+ + fa1coa,Iso-C14:0 CoA Isotetradecanoyl-CoA → 1-isotetradecanoyl-sn-glycerol 3-phosphate (12-methyl-tridecanoyl, iso-C14) + CoA  (cytosol)
   Genes: plsY or (EFME1039_RS13410 and EFME1039_RS13565)

81. isotetradecanoyl-1-acylglycerol-3-phosphate O-acyltransferase, EC 2.3.1.51
   1-isotetradecanoyl-sn-glycerol 3-phosphate (12-methyl-tridecanoyl, iso-C14) + fa1coa,Iso-C14:0 CoA Isotetradecanoyl-CoA → CoA + H+ + 1,2-diisotetradecanoyl-sn-glycerol 3-phosphate (12-methyl-tridecanoyl, iso-C14)  (cytosol)
   Genes: EFME1039_RS05670 or WP_002318535.1

82. isotetradecanoyl-phosphatidate cytidylyltransferase, EC 2.7.7.41
   CTP + H+ + 1,2-diisotetradecanoyl-sn-glycerol 3-phosphate (12-methyl-tridecanoyl, iso-C14) → CDP-1,2-diisotetradecanoylglycerol (12-methyl-tridecanoyl, iso-C14) + Diphosphate  (cytosol)
   Genes: EFME1039_RS12825 or WP_002319366.1

83. isotetradecanoyl-CDPdiacylglycerolsn-glycerol-3-phosphate 3-phosphatidyltransferase, EC 2.7.8.5
   CDP-1,2-diisotetradecanoylglycerol (12-methyl-tridecanoyl, iso-C14) + Glycerol 3-phosphate → CMP + H+ + Phosphatidylglycerophosphate (12-methyltridecanoyl, iso-C14)  (cytosol)
   Genes: WP_002298210.1 or EFME1039_RS14560 or EFME1039_RS08415

84. isotetradecanoyl-Phosphatidylglycerophosphate phosphohydrolase, EC 3.1.3.27
   H2O + Phosphatidylglycerophosphate (12-methyltridecanoyl, iso-C14) → Phosphatidylglycerol (12-methyltridecanoyl, iso-C14) + phosphate  (cytosol)
   Genes: E6A31_RS10080

85. isopentadecanoyl-glycerol-3-phosphate O-acyltransferase, EC 2.3.1.15
   Glycerol 3-phosphate + H+ + fa3coa,Iso-C15:0 CoA Isopentadecanoyl-CoA → 1-isopentadecanoyl-sn-glycerol 3-phosphate (13-methyl-tetradecanoyl, iso-C15) + CoA  (cytosol)
   Genes: plsY or (EFME1039_RS13410 and EFME1039_RS13565)

86. isopentadecanoyl-1-acylglycerol-3-phosphate O-acyltransferase, EC 2.3.1.51
   1-isopentadecanoyl-sn-glycerol 3-phosphate (13-methyl-tetradecanoyl, iso-C15) + fa3coa,Iso-C15:0 CoA Isopentadecanoyl-CoA → CoA + H+ + 1,2-diisopentadecanoyl-sn-glycerol 3-phosphate (13-methyl-tetradecanoyl, iso-C15)  (cytosol)
   Genes: EFME1039_RS05670 or WP_002318535.1

87. isopentadecanoyl-phosphatidate cytidylyltransferase, EC 2.7.7.41
   CTP + H+ + 1,2-diisopentadecanoyl-sn-glycerol 3-phosphate (13-methyl-tetradecanoyl, iso-C15) → CDP-1,2-diisopentadecanoylglycerol (13-methyl-tetradecanoyl, iso-C15) + Diphosphate  (cytosol)
   Genes: WP_002319366.1 or EFME1039_RS12825

88. isopentadecanoyl-CDPdiacylglycerolsn-glycerol-3-phosphate 3-phosphatidyltransferase, EC 2.7.8.5
   CDP-1,2-diisopentadecanoylglycerol (13-methyl-tetradecanoyl, iso-C15) + Glycerol 3-phosphate → CMP + H+ + Phosphatidylglycerophosphate (13-methyltetradecanoyl, iso-C15)  (cytosol)
   Genes: EFME1039_RS08415 or EFME1039_RS14560 or WP_002298210.1

89. isopentadecanoyl-Phosphatidylglycerophosphate phosphohydrolase, EC 3.1.3.27
   H2O + Phosphatidylglycerophosphate (13-methyltetradecanoyl, iso-C15) → Phosphatidylglycerol (13-methyltetradecanoyl, iso-C15) + phosphate  (cytosol)
   Genes: E6A31_RS10080

90. isohexadecanoyl-glycerol-3-phosphate O-acyltransferase, EC 2.3.1.15
   Glycerol 3-phosphate + H+ + fa6coa,Iso-C16:0 CoA Isohexadecanoyl-CoA → 1-isohexadecanoyl-sn-glycerol 3-phosphate (14-methyl-pentadecanoyl, iso-C16) + CoA  (cytosol)
   Genes: plsY or (EFME1039_RS13565 and EFME1039_RS13410)

91. isohexadecanoyl-1-acylglycerol-3-phosphate O-acyltransferase, EC 2.3.1.51
   1-isohexadecanoyl-sn-glycerol 3-phosphate (14-methyl-pentadecanoyl, iso-C16) + fa6coa,Iso-C16:0 CoA Isohexadecanoyl-CoA → CoA + H+ + 1,2-diisohexadecanoyl-sn-glycerol 3-phosphate (14-methyl-pentadecanoyl, iso-C16)  (cytosol)
   Genes: WP_002318535.1 or EFME1039_RS05670

92. isohexadecanoyl-phosphatidate cytidylyltransferase, EC 2.7.7.41
   CTP + H+ + 1,2-diisohexadecanoyl-sn-glycerol 3-phosphate (14-methyl-pentadecanoyl, iso-C16) → CDP-1,2-diisohexadecanoylglycerol (14-methyl-pentadecanoyl, iso-C16) + Diphosphate  (cytosol)
   Genes: EFME1039_RS12825 or WP_002319366.1

93. isohexadecanoyl-CDPdiacylglycerolsn-glycerol-3-phosphate 3-phosphatidyltransferase, EC 2.7.8.5
   CDP-1,2-diisohexadecanoylglycerol (14-methyl-pentadecanoyl, iso-C16) + Glycerol 3-phosphate → CMP + H+ + Phosphatidylglycerophosphate (14-methylpentadecanoyl, iso-C16)  (cytosol)
   Genes: EFME1039_RS14560 or EFME1039_RS08415 or WP_002298210.1

94. isohexadecanoyl-Phosphatidylglycerophosphate phosphohydrolase, EC 3.1.3.27
   H2O + Phosphatidylglycerophosphate (14-methylpentadecanoyl, iso-C16) → Phosphatidylglycerol (14-methylpentadecanoyl, iso-C16) + phosphate  (cytosol)
   Genes: E6A31_RS10080

95. isoheptadecanoyl-glycerol-3-phosphate O-acyltransferase, EC 2.3.1.15
   Glycerol 3-phosphate + fa11coa, Iso-C17:0 CoA Isoheptadecanoyl-CoA → 1-isoheptadecanoyl-sn-glycerol 3-phosphate (15-methyl-hexadecanoyl, iso-C17) + CoA  (cytosol)
   Genes: plsY or (EFME1039_RS13410 and EFME1039_RS13565)

96. isoheptadecanoyl-1-acylglycerol-3-phosphate O-acyltransferase, EC 2.3.1.51
   1-isoheptadecanoyl-sn-glycerol 3-phosphate (15-methyl-hexadecanoyl, iso-C17) + fa11coa, Iso-C17:0 CoA Isoheptadecanoyl-CoA → CoA + 1,2-diisoheptadecanoyl-sn-glycerol 3-phosphate (15-methyl-hexadecanoyl, iso-C17)  (cytosol)
   Genes: EFME1039_RS05670 or WP_002318535.1

97. isoheptadecanoyl-phosphatidate cytidylyltransferase, EC 2.7.7.41
   CTP + H+ + 1,2-diisoheptadecanoyl-sn-glycerol 3-phosphate (15-methyl-hexadecanoyl, iso-C17) → CDP-1,2-diisoheptadecanoylglycerol (15-methyl-hexadecanoyl, iso-C17) + Diphosphate  (cytosol)
   Genes: WP_002319366.1 or EFME1039_RS12825

98. isoheptadecanoyl-CDPdiacylglycerolsn-glycerol-3-phosphate 3-phosphatidyltransferase, EC 2.7.8.5
   CDP-1,2-diisoheptadecanoylglycerol (15-methyl-hexadecanoyl, iso-C17) + Glycerol 3-phosphate → CMP + H+ + Phosphatidylglycerophosphate (15-methyl-hexadecanoyl, iso-C17)  (cytosol)
   Genes: EFME1039_RS14560 or EFME1039_RS08415 or WP_002298210.1

99. isoheptadecanoyl-Phosphatidylglycerophosphate phosphohydrolase, EC 3.1.3.27
   H2O + Phosphatidylglycerophosphate (15-methyl-hexadecanoyl, iso-C17) → Phosphatidylglycerol (15-methyl-hexadecanoyl, iso-C17) + phosphate  (cytosol)
   Genes: E6A31_RS10080

100. isoheptadecanoyl-CDPdiacylglycerol-serine O-phosphatidyltransferase, EC 2.7.8.8
   CDP-1,2-diisoheptadecanoylglycerol (15-methyl-hexadecanoyl, iso-C17) + L-serine → CMP + H+ + Phosphatidylserine (15-methyl-hexadecanoyl, iso-C17)  (cytosol)

101. isoheptadecanoyl-phosphatidylserine decarboxylase, EC 4.1.1.65
   H+ + Phosphatidylserine (15-methyl-hexadecanoyl, iso-C17) → CO2 + Phosphatidylethanolamine (15-methyl-hexadecanoyl, iso-C17)  (cytosol)

102. isoheptadecanoyl-phosphatidic acid phosphatase, EC 3.1.3.4
   H2O + 1,2-diisoheptadecanoyl-sn-glycerol 3-phosphate (15-methyl-hexadecanoyl, iso-C17) → 1,2-Diisoheptadecanoyl-sn-glycerol + phosphate  (cytosol)

103. isoheptadecanoyl-Diacylglycerol kinase, EC 2.7.1.107
   1,2-Diisoheptadecanoyl-sn-glycerol + ATP → ADP + H+ + 1,2-diisoheptadecanoyl-sn-glycerol 3-phosphate (15-methyl-hexadecanoyl, iso-C17)  (cytosol)
   Genes: E6A31_RS04595 or WP_002319141.1 or WP_025477778.1 or WP_002292050.1 or EFME1039_RS11555 or WP_002318552.1

104. glycerol-3-phosphate cytidylyltransferase, EC 2.7.7.39
   CTP + Glycerol 3-phosphate + H+ → CDPglycerol + Diphosphate  (cytosol)
   Genes: EFME1039_RS06555 or WP_002318618.1

105. Glycerol-3-Phosphate Dehydrogenase (NAD), EC 1.1.1.94
   Glycerol 3-phosphate + NAD+ ⇌ Dihydroxyacetone phosphate + H+ + NADH  (cytosol)
   Genes: (EFME1039_RS05615 or EFME1039_RS11700) or (EFME1039_RS11700 or EFME1039_RS05615)

106. Alkaline Phosphatase, EC 3.1.3.1
   Dihydroxyacetone phosphate + H2O → glycerone + phosphate  (cytosol)
   Genes: WP_002319069.1 or WP_025477822.1

107. glycerol-3-phosphate dehydrogenase (NADP), EC 1.1.1.94
   Glycerol 3-phosphate + NADP+ → Dihydroxyacetone phosphate + H+ + NADPH  (cytosol)
   Genes: (EFME1039_RS05615 or EFME1039_RS11700) or (EFME1039_RS05615 or EFME1039_RS11700)

108. glycerol-3-phosphate dehydrogenase (ubiquinone-8), EC 1.1.99.5
   Glycerol 3-phosphate + Ubiquinone-8 → Dihydroxyacetone phosphate + Ubiquinol-8  (cytosol)
   Genes: E6A31_RS10220 or WP_002319232.1

109. glycerol 3 phosphate dehydrogenase FAD, EC 1.1.5.3
   FAD + Glycerol 3-phosphate → Dihydroxyacetone phosphate + FADH2  (cytosol)
   Genes: E6A31_RS10220 or WP_002319232.1

110. glycerol 3 phosphate oxidase, EC 1.1.3.21
   Glycerol 3-phosphate + O2 → Dihydroxyacetone phosphate + Hydrogen peroxide  (cytosol)
   Genes: WP_002319532.1 or EFME1039_RS14545

111. Glycerophosphodiester glycerophosphohydrolase
   Glycerophosphodiester + H2O ⇌ Glycerol 3-phosphate + H+ + alcohol  (cytosol)
   Genes: E6A31_RS09585

112. N-Acyl-L-amino-acid amidohydrolase
   N-Acyl-L-amino acid + H2O ⇌ R total + H+ + L-2-Amino acid  (cytosol)
   Genes: WP_002319586.1

113. apolipoprotein N acyl transferase, EC 2.3.1.-
   Acetyl-CoA + H2O + 2,3,4,5-Tetrahydrodipicolinate ⇌ N Acetyl L 2 amino 6 oxopimelate + CoA  (cytosol)
   Genes: 645663.4.1778.peg

114. CTP:D-fructose-6-phosphate 1-phosphotransferase
   CTP + D-Fructose 6-phosphate ⇌ CDP + D-Fructose 1,6-bisphosphate + H+  (cytosol)
   Genes: EFME1039_RS07365 or EFME1039_RS14105 or E6A31_RS02690 or EFME1039_RS14785

115. diacylglycerol kinase (n-C12:0), EC 2.7.1.107
   1,2-Diacyl-sn-glycerol (didodecanoyl, n-C12:0) + ATP → ADP + H+ + 1,2-didodecanoyl-sn-glycerol 3-phosphate  (cytosol)
   Genes: EFME1039_RS11555 or WP_002318552.1 or WP_002319141.1 or WP_025477778.1 or WP_002292050.1 or E6A31_RS04595

116. diacylglycerol kinase (n-C14:0), EC 2.7.1.107
   1,2-Diacyl-sn-glycerol (ditetradecanoyl, n-C14:0) + ATP → ADP + H+ + 1,2-ditetradecanoyl-sn-glycerol 3-phosphate  (cytosol)
   Genes: WP_002319141.1 or WP_002292050.1 or WP_025477778.1 or EFME1039_RS11555 or WP_002318552.1 or E6A31_RS04595

117. diacylglycerol kinase (n-C14:1), EC 2.7.1.107
   1,2-Diacyl-sn-glycerol (ditetradec-7-enoyl, n-C14:1) + ATP → ADP + H+ + 1,2-ditetradec-7-enoyl-sn-glycerol 3-phosphate  (cytosol)
   Genes: E6A31_RS04595 or EFME1039_RS11555 or WP_002318552.1 or WP_002319141.1 or WP_002292050.1 or WP_025477778.1

118. diacylglycerol kinase (n-C16:0), EC 2.7.1.107
   1,2-Diacyl-sn-glycerol (dihexadecanoyl, n-C16:0) + ATP → ADP + H+ + 1,2-dihexadecanoyl-sn-glycerol 3-phosphate  (cytosol)
   Genes: E6A31_RS04595 or EFME1039_RS11555 or WP_002318552.1 or WP_002319141.1 or WP_025477778.1 or WP_002292050.1

119. diacylglycerol kinase (n-C16:1), EC 2.7.1.107
   1,2-Diacyl-sn-glycerol (dihexadec-9-enoyl, n-C16:1) + ATP → ADP + H+ + 1,2-dihexadec-9-enoyl-sn-glycerol 3-phosphate  (cytosol)
   Genes: WP_025477778.1 or WP_002292050.1 or WP_002319141.1 or WP_002318552.1 or EFME1039_RS11555 or E6A31_RS04595

120. diacylglycerol kinase (n-C18:0), EC 2.7.1.107
   1,2-Diacyl-sn-glycerol (dioctadecanoyl, n-C18:0) + ATP → ADP + H+ + 1,2-dioctadecanoyl-sn-glycerol 3-phosphate  (cytosol)
   Genes: EFME1039_RS11555 or WP_002318552.1 or WP_002319141.1 or WP_025477778.1 or WP_002292050.1 or E6A31_RS04595

121. diacylglycerol kinase (n-C18:1), EC 2.7.1.107
   1,2-Diacyl-sn-glycerol (dioctadec-11-enoyl, n-C18:1) + ATP → ADP + H+ + 1,2-dioctadec-11-enoyl-sn-glycerol 3-phosphate  (cytosol)
   Genes: E6A31_RS04595 or EFME1039_RS11555 or WP_002318552.1 or WP_002319141.1 or WP_025477778.1 or WP_002292050.1

122. Ethanolamine-Phosphate Cytidylyltransferase, EC 2.7.7.14
   (2-Aminoethyl)phosphonate + CTP + H+ → CMP-2-aminoethylphosphonate + Diphosphate  (cytosol)
   Genes: EFME1039_RS13050

123. Glycerol 1,2-cyclic phosphate 2-glycerophosphohydrolase
   Glycerol 1,2-cyclic phosphate + H2O ⇌ DL-Glyceryl 1-phosphate  (cytosol)
   Genes: E6A31_RS09585

124. Glycerophosphodiester Phosphodiesterase (Glycerophosphocholine), EC 3.1.4.2, 3.1.4.46
   sn-Glycero-3-phosphocholine + H2O → Choline + Glycerol 3-phosphate + H+  (cytosol)
   Genes: (EFME1039_RS10775 or WP_002319086.1 or WP_002319073.1 or EFME1039_RS15505 or EFME1039_RS10675) or E6A31_RS09585

125. Choline dehydrogenase (NADP)
   Choline + NADP+ ⇌ betaine aldehyde + H+ + NADPH  (cytosol)
   Genes: EFME1039_RS14050 or WP_002319466.1 or WP_002318804.1 or WP_002319497.1

126. Choline Kinase, EC 2.7.1.32
   ATP + Choline → ADP + choline phosphate(1-) + H+  (cytosol)
   Genes: mvk or EFME1039_RS14100

127. Glycerophosphodiester phosphodiesterase (Glycerophosphoethanolamine), EC 3.1.4.46
   sn-Glycero-3-phosphoethanolamine + H2O → Ethanolamine + Glycerol 3-phosphate + H+  (cytosol)
   Genes: (WP_002319073.1 or WP_002319086.1 or EFME1039_RS10775 or EFME1039_RS15505 or EFME1039_RS10675) or E6A31_RS09585

128. Glycerophosphodiester phosphodiesterase (Glycerophosphoglycerol), EC 3.1.4.46
   Glycerophosphoglycerol + H2O → Glycerol 3-phosphate + Glycerol + H+  (cytosol)
   Genes: WP_002319073.1 or WP_002319086.1 or EFME1039_RS10775 or EFME1039_RS10675 or EFME1039_RS15505

129. anteisopentadecanoyl-Diacylglycerol kinase, EC 2.7.1.107
   1,2-Dianteisopentadecanoyl-sn-glycerol + ATP → ADP + H+ + 1,2-dianteisopentadecanoyl-sn-glycerol 3-phosphate (12-methyl-tetradecanoyl, anteiso-C15)  (cytosol)
   Genes: E6A31_RS04595 or WP_002319141.1 or WP_002292050.1 or WP_025477778.1 or EFME1039_RS11555 or WP_002318552.1

130. isohexadecanoyl-Diacylglycerol kinase, EC 2.7.1.107
   1,2-Diisohexadecanoyl-sn-glycerol + ATP → ADP + H+ + 1,2-diisohexadecanoyl-sn-glycerol 3-phosphate (14-methyl-pentadecanoyl, iso-C16)  (cytosol)
   Genes: E6A31_RS04595 or WP_025477778.1 or WP_002292050.1 or WP_002319141.1 or WP_002318552.1 or EFME1039_RS11555

131. isopentadecanoyl-Diacylglycerol kinase, EC 2.7.1.107
   1,2-Diisopentadecanoyl-sn-glycerol + ATP → ADP + H+ + 1,2-diisopentadecanoyl-sn-glycerol 3-phosphate (13-methyl-tetradecanoyl, iso-C15)  (cytosol)
   Genes: WP_002319141.1 or WP_025477778.1 or WP_002292050.1 or EFME1039_RS11555 or WP_002318552.1 or E6A31_RS04595

132. isotetradecanoyl-Diacylglycerol kinase, EC 2.7.1.107
   1,2-Diisotetradecanoyl-sn-glycerol + ATP → ADP + H+ + 1,2-diisotetradecanoyl-sn-glycerol 3-phosphate (12-methyl-tridecanoyl, iso-C14)  (cytosol)
   Genes: WP_002292050.1 or WP_025477778.1 or WP_002319141.1 or WP_002318552.1 or EFME1039_RS11555 or E6A31_RS04595

133. Lysolecithin 2,3-acylmutase
   2-Acyl-Sn-Glycero-3-Phosphocholine ⇌ lysophosphatidylcholine  (cytosol)
   Genes: WP_002299622.1 or EFME1039_RS15070

134. Phosphoethanolamine Cytidyltransferase, EC 2.7.7.14
   CTP + O-phosphonatoethanaminium(1-) + H+ → CDP-ethanolamine(1-) + Diphosphate  (cytosol)
   Genes: EFME1039_RS13050

135. Alkyl Acylglycerol Phosphoethanolamine Transferase
   1-alkyl 2-acylglycerol + CDP-ethanolamine(1-) + H+ → 1-alkyl 2-acylglycerol 3-phosphoethanolamine + CMP + H2O  (cytosol)
   Genes: mraY or EFME1039_RS06285

Subsystem: Glycerophospholipid metabolism